AGORA2 Escherichia coli O111 H8 str CVM9574: Tetrahydrobiopterin metabolism
Organism: Escherichia coli O111 H8 str CVM9574
3 reactions and 2 genes.

reaction | equation | compartment | EC | gene rule | PMID
DHPR: 6, 7-Dihydropteridine Reductase | 6,7-dihydrobiopterin + H+ + NADH => NAD+ + 5,6,7,8-tetrahydrobiopterin | cytosol | 1.5.1.34 | BC92_RS00095 | -
GTPCI: GTP Cyclohydrolase I | GTP + H2O => 7,8-dihydroneopterin 3-triphosphate(4-) + Formate + H+ | cytosol | 3.5.4.16 | 1165943.3.2774_1.peg | -
r0398: NADPH:6, 7-Dihydropteridine Oxidoreductase Ec:1.5.1.34 | 6,7-dihydrobiopterin + H+ + NADPH => NADP+ + 5,6,7,8-tetrahydrobiopterin | cytosol | - | BC92_RS00095 | -

Genes: BC92_RS00095, 1165943.3.2774_1.peg